One subsystem of Th2_SpecificModel_matlab (HelikarLab/COMO), a genome-scale metabolic model of Homo sapiens: 731 reactions and 78 genes (part 3 of 4).

reaction | equation | compartment | EC | gene rule | PMID
Carnitine O-Palmitoyltransferase | 10Z,13Z,16Z,19Z-Docosatetraenoyl Coenzyme A + L-Carnitine ⇌ 10Z,13Z,16Z,19Z-Docosatetraenoylcarnitine + CoA | cytoplasm | 2.3.1.21 | CPT1A or CPT1C or CPT1B | -
Carnitine O-Palmitoyltransferase | (11Z,14Z)-Icosadienoyl Coenzyme A + L-Carnitine ⇌ 11Z,14Z-Eicosadienoylcarnitine + CoA | cytoplasm | 2.3.1.21 | CPT1A or CPT1C or CPT1B | -
Carnitine O-Palmitoyltransferase | 13Z,16Z-Docosadienoyl Coenzyme A + L-Carnitine ⇌ 13Z,16Z-Docosadienoylcarnitine + CoA + H+ | cytoplasm | 2.3.1.21 | CPT1A or CPT1C or CPT1B | -
Carnitine O-Palmitoyltransferase | 10Z,13Z,16Z-Docosatrienoyl Coenzyme A + L-Carnitine ⇌ 10Z,13Z,16Z-Docosatrienoylcarnitine + CoA | cytoplasm | 2.3.1.21 | CPT1A or CPT1C or CPT1B | -
Carnitine fatty-acyl transferase | L-Carnitine + Heptadecanoyl Coenzyme A → CoA + Heptadecanoylcarnitine | cytoplasm | 2.3.1.21 | CPT1B or CPT1A or CPT1C | -
Carnitine O-palmitoyltransferase | L-Carnitine + (6Z,9Z)-Octadecadienoyl Coenzyme A → CoA + 6Z,9Z-Octadecadienoylcarnitine | cytoplasm | 2.3.1.21 | CPT1B or CPT1C or CPT1A | -
Carnitine O-palmitoyltransferase | L-Carnitine + Linoleic Coenzyme A → CoA + 4 H+ + Linoleyl Carnitine | cytoplasm | 2.3.1.21 | CPT1B or CPT1C or CPT1A | -
Carnitine O-palmitoyltransferase | L-Carnitine + Alpha-Linolenoyl Coenzyme A → CoA + 4 H+ + Alpha-Linolenyl Carnitine | cytoplasm | 2.3.1.21 | CPT1B or CPT1C or CPT1A | -
Carnitine O-palmitoyltransferase | L-Carnitine + Gamma-Linolenoyl Coenzyme A → CoA + Gamma-Linolenoylcarnitine | cytoplasm | 2.3.1.21 | CPT1B or CPT1C or CPT1A | -
Transport of 11-octadecenoyl carnitine into the mitochondrial matrix | L-Carnitine + 11-Octadecenoyl Coenzyme A ⇌ CoA + 11-Octadecenoyl Carnitine | cytoplasm | - | CPT1A or CPT1B or CPT1C | -
Transport of Octadecenoyl Coenzyme A into Mitochondrial Matrix | L-Carnitine + Octadecenoyl Coenzyme A ⇌ CoA + Octadecenoyl Carnitine (Hypothetical, Position Of Double Bond Unknown) | cytoplasm | - | CPT1A or CPT1B or CPT1C | -
Carnitine fatty-acyl transferase | L-Carnitine + Pentadecanoyl Coenzyme A → CoA + Pentadecanoylcarnitine | cytoplasm | 2.3.1.21 | CPT1B or CPT1A or CPT1C | -
Palmitoyl-CoA:L-carnitine O-palmitoyltransferase Fatty acid metabolism EC:2.3.1.21 | L-Carnitine + H+ + Malonyl Coenzyme A → Malonyl-Carnitin + CoA | cytoplasm | 2.3.1.21 | (CPT1A) and (CPT2) | -
Carnitine fatty-acyl transferase | R Total 3 Coenzyme A + L-Carnitine ⇌ R Total 3 Carnitine + CoA | cytoplasm | 2.3.1.21 | CPT1B or CPT1A or CPT1C | -
Carnitine O-palmitoyltransferase | L-Carnitine + Stearidonoyl Coenzyme A → CoA + 4 H+ + 6Z,9Z,12Z,15Z-Octadecatetraenoylcarnitine | cytoplasm | 2.3.1.21 | CPT1B or CPT1C or CPT1A | -
Carnitine O-palmitoyltransferase | L-Carnitine + (9Z,12Z,15Z,18Z,21Z)-Tetracosapentaenoyl Coenzyme A → CoA + 4 H+ + 9Z,12Z,15Z,18Z,21Z-Tetracosapentaenoylcarnitine | cytoplasm | 2.3.1.21 | CPT1B or CPT1C or CPT1A | -
Carnitine O-palmitoyltransferase | L-Carnitine + Tetracosa-6,9,12,15,18-All-Cis-Pentaenoyl Coenzyme A → CoA + 4 H+ + 6Z,9Z,12Z,15Z,18Z-Tetracosapentaenoylcarnitine | cytoplasm | 2.3.1.21 | CPT1B or CPT1C or CPT1A | -
Carnitine O-palmitoyltransferase | L-Carnitine + (9Z,12Z,15Z,18Z)-Tetracosatetraenoyl Coenzyme A → CoA + 4 H+ + 9Z,12Z,15Z,18Z-Tetracosatetraenoylcarnitine | cytoplasm | 2.3.1.21 | CPT1B or CPT1C or CPT1A | -
Carnitine O-palmitoyltransferase | L-Carnitine + Eicosa-5,8,11,14,17-All-Cis-Pentaenoyl Coenzyme A → CoA + 5Z,8Z,11Z,14Z,17Z-Eicosapentaenoylcarnitine | cytoplasm | 2.3.1.21 | CPT1B or CPT1C or CPT1A | -
HMR_0350 | H2O + Alpha-Linolenoyl Coenzyme A → CoA + H+ + Alpha-Linolenate | cytoplasm | 3.1.2.2 | ACOT7 or ACOT2 or BAAT or ACOT4 or ACOT1 or ACOT6 or LOC344967 | -
Alpha-Linolenic acid:CoA ligase (AMP-forming) | ATP + CoA + Alpha-Linolenate → AMP + Alpha-Linolenoyl Coenzyme A + Diphosphate | cytoplasm | 6.2.1.3 | ACSL1 | -
Palmitoyl Coenzyme A Hydrolase | H2O + 11Z-Octadecenoyl Coenzyme A → CoA + H+ + Vaccenic Acid | cytoplasm | 3.1.2.2 | ACOT7 or ACOT2 or BAAT or ACOT4 or ACOT1 or ACOT6 or LOC344967 | -
Fatty-acid--CoA ligase | ATP + CoA + Vaccenic Acid → AMP + 11-Octadecenoyl Coenzyme A + Diphosphate | cytoplasm | 6.2.1.3 | ACSL1 | -
HMR_0197 | H2O + Myristoyl Coenzyme A → CoA + H+ + Tetradecanoic Acid | cytoplasm | 3.1.2.2 | ACOT7 or ACOT2 or BAAT or ACOT4 or ACOT1 or ACOT6 or LOC344967 | -
FACOAL140i | ATP + CoA + Tetradecanoic Acid → AMP + Diphosphate + Myristoyl Coenzyme A | cytoplasm | 6.2.1.3 | ACSL3 | -
HMR 3053 | 12Z,15Z,18Z,21Z-Tetracosatetraenoyl Coenzyme A + 11 CoA + 11 H2O + 11 NAD+ + 7 Oxygen → 12 Acetyl Coenzyme A + 7 Hydrogen Peroxide + 11 H+ + 11 NADH | peroxisome | - | - | -
HMR 3054 | 11 CoA + 11 H2O + 11 NAD+ + 6 Oxygen + (9Z,12Z,15Z,18Z,21Z)-Tetracosapentaenoyl Coenzyme A → 12 Acetyl Coenzyme A + 6 Hydrogen Peroxide + 11 H+ + 11 NADH | peroxisome | 2.3.1.7 | - | -
HMR 3055 | 11 CoA + 11 H2O + 11 NAD+ + 11 Oxygen + (9Z,12Z,15Z,18Z)-Tetracosatetraenoyl Coenzyme A → 12 Acetyl Coenzyme A + 11 Hydrogen Peroxide + 3 H+ + 11 NADH | peroxisome | - | - | -
HMR 3056 | Tricosanoyl Coenzyme A + 10 CoA + 10 H2O + 10 NAD+ + 10 Oxygen → 10 Acetyl Coenzyme A + 10 Hydrogen Peroxide + 10 H+ + 10 NADH + Propanoyl Coenzyme A | peroxisome | 2.3.1.7 | - | -
Acyl Coenzyme A Oxidase | Hexacosanoyl Coenzyme A + Oxygen → (2E)-Hexacosenoyl Coenzyme A + Hydrogen Peroxide | peroxisome | 1.3.3.6 | ACOX3 or ACOX1 | -
3-Hydroxyacyl Coenzyme A Dehydrogenase | 3-Hydroxyhexacosanoyl Coenzyme A + NAD+ → 3-Oxohexacosyl Coenzyme A + H+ + NADH | peroxisome | 1.1.1.35, 1.1.1.211 | EHHADH or HSD17B4 | -
Acetyl CoA acyltransferase  tetracosanoyl CoA   peroxisomal | 3-Oxohexacosyl Coenzyme A + CoA → Acetyl Coenzyme A + Tetracosanoyl Coenzyme A | peroxisome | 2.3.1.16 | ACAA1 | -
3-Hydroxyacyl Coenzyme A Dehydrogenase | 3-Hydroxytetracosanoyl Coenzyme A + NAD+ → 3-Oxotetracosanoyl Coenzyme A + H+ + NADH | peroxisome | 1.1.1.35, 1.1.1.211 | EHHADH or HSD17B4 | -
Acetyl Coenzyme A C-Acyltransferase | 3-Oxotetracosanoyl Coenzyme A + CoA → Acetyl Coenzyme A + Docosanoyl Coenzyme A | peroxisome | 2.3.1.16 | ACAA1 or MYO5B | -
Acyl Coenzyme A Oxidase | Docosanoyl Coenzyme A + Oxygen → (2E)-Docosenoyl Coenzyme A + Hydrogen Peroxide | peroxisome | 1.3.3.6 | ACOX3 or ACOX1 | -
3-Hydroxyacyl Coenzyme A Dehydrogenase | 3-Hydroxydocosanoyl Coenzyme A + NAD+ → 3-Oxodocosanoyl Coenzyme A + H+ + NADH | peroxisome | 1.1.1.35, 1.1.1.211 | EHHADH or HSD17B4 | -
Acetyl Coenzyme A C-Acyltransferase | 3-Oxodocosanoyl Coenzyme A + CoA → Acetyl Coenzyme A + Arachidoyl Coenzyme A | peroxisome | 2.3.1.16 | ACAA1 or MYO5B | -
3-Hydroxyacyl Coenzyme A Dehydrogenase | 3-Hydroxyeicosanoyl Coenzyme A + NAD+ → 3-Oxoeicosanoyl Coenzyme A + H+ + NADH | peroxisome | 1.1.1.35, 1.1.1.211 | EHHADH or HSD17B4 | -
Acetyl Coenzyme A C-Acyltransferase | 3-Oxoeicosanoyl Coenzyme A + CoA → Acetyl Coenzyme A + Stearoyl Coenzyme A (N-C18:0 Coenzyme A) | peroxisome | 2.3.1.16 | ACAA1 or MYO5B | -
3-Hydroxyacyl Coenzyme A Dehydrogenase | 3-Hydroxyoctadecanoyl Coenzyme A + NAD+ → 3-Oxooctadecanoyl Coenzyme A + H+ + NADH | peroxisome | 1.1.1.35, 1.1.1.211 | EHHADH or HSD17B4 | -
Acetyl CoA acyltransferase  hexadecanoyl CoA   peroxisomal | 3-Oxooctadecanoyl Coenzyme A + CoA → Acetyl Coenzyme A + Palmitoyl Coenzyme A (N-C16:0 Coenzyme A) | peroxisome | 2.3.1.16 | ACAA1 | -
3-Hydroxyacyl Coenzyme A Dehydrogenase | 3S-Hydroxy-Octanoyl Coenzyme A + NAD+ → 3-Oxo-Octanoyl Coenzyme A + H+ + NADH | peroxisome | 1.1.1.35, 1.1.1.211 | EHHADH or HSD17B4 | -
Acetyl Coenzyme A C-Acyltransferase | 3-Oxo-Octanoyl Coenzyme A + CoA → Acetyl Coenzyme A + Hexanoyl Coenzyme A (N-C6:0Coenzyme A) | peroxisome | 2.3.1.16 | ACAA1 or MYO5B | -
Acyl Coenzyme A Oxidase | Hexanoyl Coenzyme A (N-C6:0Coenzyme A) + Oxygen → Hydrogen Peroxide + Trans-Hex-2-Enoyl Coenzyme A | peroxisome | 1.3.3.6 | ACOX3 or ACOX1 | -
Acylcoa Hydrolase, Peroxisome | H2O + Hexanoyl Coenzyme A (N-C6:0Coenzyme A) → CoA + H+ + Hexanoate (N-C6:0) | peroxisome | - | - | -
3-Hydroxyacyl Coenzyme A Dehydrogenase | 3S-Hydroxy-Hexanoyl Coenzyme A + NAD+ → 3-Oxo-Hexanoyl Coenzyme A + H+ + NADH | peroxisome | 1.1.1.35, 1.1.1.211 | EHHADH or HSD17B4 | -
Acetyl Coenzyme A C-Acyltransferase | 3-Oxo-Hexanoyl Coenzyme A + CoA → Acetyl Coenzyme A + Butanoyl Coenzyme A | peroxisome | 2.3.1.16 | ACAA1 or MYO5B | -
Acyl Coenzyme A Oxidase | Butanoyl Coenzyme A + Oxygen → Crotonoyl Coenzyme A + Hydrogen Peroxide | peroxisome | 1.3.3.6 | ACOX3 or ACOX1 | -
Medium-Chain Acyl Coenzyme A Dehydrogenase | Docosanoyl Coenzyme A + FAD → (2E)-Docosenoyl Coenzyme A + FADH2 | mitochondrion | 1.3.8.7, 1.3.8.8, 1.3.8.9, 1.3.99.- | ACADVL or ACADL or ACADM or ACAD9 | -
Enoyl Coenzyme A Hydratase | (2E)-Docosenoyl Coenzyme A + H2O → 3-Hydroxydocosanoyl Coenzyme A | mitochondrion | 4.2.1.17 | HADHA or ECHS1 | -
3-Hydroxyacyl Coenzyme A Dehydrogenase | 3-Hydroxydocosanoyl Coenzyme A + NAD+ → 3-Oxodocosanoyl Coenzyme A + H+ + NADH | mitochondrion | 1.1.1.35, 1.1.1.211 | HSD17B10 or HADHA or HADH | -
Acetyl Coenzyme A C-Acyltransferase | 3-Oxodocosanoyl Coenzyme A + CoA → Acetyl Coenzyme A + Arachidoyl Coenzyme A | mitochondrion | 2.3.1.16, 1.1.1.211 | HADHA or HADHB or ACAA2 | -
Medium-Chain Acyl Coenzyme A Dehydrogenase | Heneicosanoyl Coenzyme A + FAD → (2E)-Heneicosenoyl Coenzyme A + FADH2 | mitochondrion | 1.3.8.7, 1.3.8.8, 1.3.8.9, 1.3.99.- | ACADVL or ACADL or ACADM or ACAD9 | -
Enoyl Coenzyme A Hydratase | (2E)-Heneicosenoyl Coenzyme A + H2O → 3-Hydroxyheneicosanoyl Coenzyme A | mitochondrion | 4.2.1.17 | HADHA or ECHS1 | -
3-Hydroxyacyl Coenzyme A Dehydrogenase | 3-Hydroxyheneicosanoyl Coenzyme A + NAD+ → 3-Oxoheneicosanoyl Coenzyme A + H+ + NADH | mitochondrion | 1.1.1.35, 1.1.1.211 | HSD17B10 or HADHA or HADH | -
Acetyl Coenzyme A C-Acyltransferase | 3-Oxoheneicosanoyl Coenzyme A + CoA → Nonadecanoyl Coenzyme A + Acetyl Coenzyme A | mitochondrion | 2.3.1.16, 1.1.1.211 | HADHA or HADHB or ACAA2 | -
Medium-Chain Acyl Coenzyme A Dehydrogenase | Nonadecanoyl Coenzyme A + FAD → (2E)-Nonadecenoyl Coenzyme A + FADH2 | mitochondrion | 1.3.8.7, 1.3.8.8, 1.3.8.9, 1.3.99.- | ACADVL or ACADL or ACADM or ACAD9 | -
Enoyl Coenzyme A Hydratase | (2E)-Nonadecenoyl Coenzyme A + H2O → 3-Hydroxynonadecanoyl Coenzyme A | mitochondrion | 4.2.1.17 | HADHA or ECHS1 | -
3-Hydroxyacyl Coenzyme A Dehydrogenase | 3-Hydroxynonadecanoyl Coenzyme A + NAD+ → 3-Oxononadecanoyl Coenzyme A + H+ + NADH | mitochondrion | 1.1.1.35, 1.1.1.211 | HSD17B10 or HADHA or HADH | -
Acetyl Coenzyme A C-Acyltransferase | 3-Oxononadecanoyl Coenzyme A + CoA → Acetyl Coenzyme A + Heptadecanoyl Coenzyme A | mitochondrion | 2.3.1.16, 1.1.1.211 | HADHA or HADHB or ACAA2 | -
Beta oxidation of long chain fatty acid (odd chain) | 7 CoA + 7 FAD + 7 H2O + Heptadecanoyl Coenzyme A + 7 NAD+ → 7 Acetyl Coenzyme A + 7 FADH2 + 7 H+ + 7 NADH + Propanoyl Coenzyme A | mitochondrion | 1.3.99.3 | ACADM | -
Acetyl Coenzyme A C-Acyltransferase | 3-Oxo-(2S)-Methylisocapryloyl Coenzyme A + CoA ⇌ 4-Methyl-Pentanoyl Coenzyme A + Propanoyl Coenzyme A | mitochondrion | 2.3.1.16 | ACAA2 or HADHB or HADHA | -
RE3186M | 4-Methyl-Pentanoyl Coenzyme A + FAD ⇌ 4-Methyl-Trans-2-Pentenoyl Coenzyme A + FADH2 | mitochondrion | 1.3.99.3 | ACADM or ACADL or ACADSB | -
Enoyl Coenzyme A Hydratase | 4-Methyl-Trans-2-Pentenoyl Coenzyme A + H2O ⇌ 3(S)-Hydroxy-4-Methyl-Pentanoyl Coenzyme A | mitochondrion | 4.2.1.17 | ECHS1 or HADHA or EHHADH or HADHB | -
3-Hydroxyacyl Coenzyme A Dehydrogenase | 3(S)-Hydroxy-4-Methyl-Pentanoyl Coenzyme A + NAD+ ⇌ 3-Oxo-4-Methyl-Pentanoyl Coenzyme A + H+ + NADH | mitochondrion | 1.1.1.35 | HADHA or HSD17B4 or EHHADH or HADH or HSD17B10 or HADHB | -
FAOXC17C15m | CoA + FAD + H2O + Heptadecanoyl Coenzyme A + NAD+ → Acetyl Coenzyme A + FADH2 + H+ + NADH + Pentadecanoyl Coenzyme A | mitochondrion | - | (ACADVL) and (HADHA) and (HADHB) | -
Beta oxidation of long chain fatty acid (odd chain) | 6 CoA + 6 FAD + 6 H2O + 6 NAD+ + Pentadecanoyl Coenzyme A → 6 Acetyl Coenzyme A + 6 FADH2 + 6 H+ + 6 NADH + Propanoyl Coenzyme A | mitochondrion | 1.3.99.3 | ACADS or ACADM | -
Fatty Acid Beta Oxidation (C15->C13), Mitochondrial | CoA + FAD + H2O + NAD+ + Pentadecanoyl Coenzyme A → Acetyl Coenzyme A + FADH2 + H+ + NADH + Tridecanoyl Coenzyme A | mitochondrion | - | (ACADVL) and (HADHA) and (HADHB) | -
Fatty Acid Beta Oxidation (C13->C11), Mitochondrial | CoA + FAD + H2O + NAD+ + Tridecanoyl Coenzyme A → Acetyl Coenzyme A + FADH2 + H+ + NADH + Undecanoyl Coenzyme A | mitochondrion | - | (ACADVL) and (HADHA) and (HADHB) | -
Fatty Acid Beta Oxidation (C11->C9), Mitochondrial | CoA + FAD + H2O + NAD+ + Undecanoyl Coenzyme A → Acetyl Coenzyme A + FADH2 + H+ + NADH + Nonanoyl Coenzyme A | mitochondrion | - | (ACADM) and (ECHS1) and (HADH) and (ACAA2) | -
Fatty Acid Beta Oxidation (C9->C7), Mitochondrial | CoA + FAD + H2O + NAD+ + Nonanoyl Coenzyme A → Acetyl Coenzyme A + FADH2 + H+ + Heptanoyl Coenzyme A + NADH | mitochondrion | - | (ACADM) and (ECHS1) and (HADH) and (ACAA2) | -
Fatty Acid Beta Oxidation (C7->C5), Mitochondrial | CoA + FAD + H2O + Heptanoyl Coenzyme A + NAD+ → Acetyl Coenzyme A + FADH2 + H+ + NADH + Pentanoyl Coenzyme A | mitochondrion | - | (ACADM) and (ECHS1) and (HADH) and (ACAA2) | -
Fatty Acid Beta Oxidation (C5->C3), Mitochondrial | CoA + FAD + H2O + NAD+ + Pentanoyl Coenzyme A → Acetyl Coenzyme A + FADH2 + H+ + NADH + Propanoyl Coenzyme A | mitochondrion | - | (ACADS) and (ECHS1) and (HADH) and (ACAA2) | -
Medium-Chain Acyl Coenzyme A Dehydrogenase | FAD + Pentadecanoyl Coenzyme A → (2E)-Pentadecenoyl Coenzyme A + FADH2 | mitochondrion | 1.3.8.7, 1.3.8.8, 1.3.8.9, 1.3.99.- | ACADVL or ACADL or ACADM or ACAD9 | -
Enoyl Coenzyme A Hydratase | (2E)-Pentadecenoyl Coenzyme A + H2O → 3-Hydroxypentadecanoyl Coenzyme A | mitochondrion | 4.2.1.17 | HADHA or ECHS1 | -
3-Hydroxyacyl Coenzyme A Dehydrogenase | 3-Hydroxypentadecanoyl Coenzyme A + NAD+ → 3-Oxopentadecanoyl Coenzyme A + H+ + NADH | mitochondrion | 1.1.1.35, 1.1.1.211 | HSD17B10 or HADHA or HADH | -
Acetyl Coenzyme A C-Acyltransferase | 3-Oxopentadecanoyl Coenzyme A + CoA → Tridecanoyl Coenzyme A + Acetyl Coenzyme A | mitochondrion | 2.3.1.16, 1.1.1.211 | HADHA or HADHB or ACAA2 | -
Medium-Chain Acyl Coenzyme A Dehydrogenase | Tridecanoyl Coenzyme A + FAD → (2E)-Tridecenoyl Coenzyme A + FADH2 | mitochondrion | 1.3.8.7, 1.3.8.8, 1.3.8.9, 1.3.99.- | ACADVL or ACADL or ACADM or ACAD9 | -
Enoyl Coenzyme A Hydratase | (2E)-Tridecenoyl Coenzyme A + H2O → 3-Hydroxytridecanoyl Coenzyme A | mitochondrion | 4.2.1.17 | HADHA or ECHS1 | -
3-Hydroxyacyl Coenzyme A Dehydrogenase | 3-Hydroxytridecanoyl Coenzyme A + NAD+ → 3-Oxotridecanoyl Coenzyme A + H+ + NADH | mitochondrion | 1.1.1.35, 1.1.1.211 | HSD17B10 or HADHA or HADH | -
Acetyl Coenzyme A C-Acyltransferase | 3-Oxotridecanoyl Coenzyme A + CoA → Undecanoyl Coenzyme A + Acetyl Coenzyme A | mitochondrion | 2.3.1.16, 1.1.1.211 | HADHA or HADHB or ACAA2 | -
Medium-Chain Acyl Coenzyme A Dehydrogenase | Undecanoyl Coenzyme A + FAD → (2E)-Undecenoyl Coenzyme A + FADH2 | mitochondrion | 1.3.8.7, 1.3.99.- | ACADM or ACAD9 | -
Enoyl Coenzyme A Hydratase | (2E)-Undecenoyl Coenzyme A + H2O → 3-Hydroxyundecanoyl Coenzyme A | mitochondrion | 4.2.1.17 | HADHA or ECHS1 | -
3-Hydroxyacyl Coenzyme A Dehydrogenase | 3-Hydroxyundecanoyl Coenzyme A + NAD+ → 3-Oxoundecanoyl Coenzyme A + H+ + NADH | mitochondrion | 1.1.1.35, 1.1.1.211 | HSD17B10 or HADHA or HADH | -
Acetyl Coenzyme A C-Acyltransferase | 3-Oxoundecanoyl Coenzyme A + CoA → Nonanoyl Coenzyme A + Acetyl Coenzyme A | mitochondrion | 2.3.1.16, 1.1.1.211 | HADHA or HADHB or ACAA2 | -
Medium-Chain Acyl Coenzyme A Dehydrogenase | Nonanoyl Coenzyme A + FAD → (2E)-Nonenoyl Coenzyme A + FADH2 | mitochondrion | 1.3.8.7, 1.3.99.- | ACADM or ACAD9 | -
Enoyl Coenzyme A Hydratase | (2E)-Nonenoyl Coenzyme A + H2O → 3-Hydroxynonanoyl Coenzyme A | mitochondrion | 4.2.1.17 | HADHA or ECHS1 | -
3-Hydroxyacyl Coenzyme A Dehydrogenase | 3-Hydroxynonanoyl Coenzyme A + NAD+ → 3-Oxononanoyl Coenzyme A + H+ + NADH | mitochondrion | 1.1.1.35, 1.1.1.211 | HSD17B10 or HADHA or HADH | -
Acetyl Coenzyme A C-Acyltransferase | 3-Oxononanoyl Coenzyme A + CoA → Heptanoyl Coenzyme A + Acetyl Coenzyme A | mitochondrion | 2.3.1.16, 1.1.1.211 | HADHA or HADHB or ACAA2 | -
Medium-Chain Acyl Coenzyme A Dehydrogenase | Heptanoyl Coenzyme A + FAD → (2E)-Heptenoyl Coenzyme A + FADH2 | mitochondrion | 1.3.8.7, 1.3.99.- | ACADM or ACAD9 | -
Enoyl Coenzyme A Hydratase | (2E)-Heptenoyl Coenzyme A + H2O → 3-Hydroxyheptanoyl Coenzyme A | mitochondrion | 4.2.1.17 | HADHA or ECHS1 | -
3-Hydroxyacyl Coenzyme A Dehydrogenase | 3-Hydroxyheptanoyl Coenzyme A + NAD+ → 3-Oxoheptanoyl Coenzyme A + H+ + NADH | mitochondrion | 1.1.1.35, 1.1.1.211 | HSD17B10 or HADHA or HADH | -
Acetyl Coenzyme A C-Acyltransferase | 3-Oxoheptanoyl Coenzyme A + CoA → Pentanoyl Coenzyme A + Acetyl Coenzyme A | mitochondrion | 2.3.1.16, 1.1.1.211 | HADHA or HADHB or ACAA2 | -
2-Methyl-Branched-Chain-Enoyl Coenzyme A Reductase | Pentanoyl Coenzyme A + FAD → (2E)-Pentenoyl Coenzyme A + FADH2 | mitochondrion | 1.3.8.5 | ACADSB | -
Enoyl Coenzyme A Hydratase | (2E)-Pentenoyl Coenzyme A + H2O → 3-Hydroxypentanoyl Coenzyme A | mitochondrion | 4.2.1.17 | HADHA or ECHS1 | -
3-Hydroxyacyl Coenzyme A Dehydrogenase | 3-Hydroxypentanoyl Coenzyme A + NAD+ → 3-Oxopentanoyl Coenzyme A + H+ + NADH | mitochondrion | 1.1.1.35, 1.1.1.211 | HSD17B10 or HADHA or HADH | -
Acetyl Coenzyme A C-Acyltransferase | 3-Oxopentanoyl Coenzyme A + CoA → Acetyl Coenzyme A + Propanoyl Coenzyme A | mitochondrion | 2.3.1.16, 1.1.1.211 | HADHA or HADHB or ACAA2 | -
Medium-Chain Acyl Coenzyme A Dehydrogenase | FAD + Heptadecanoyl Coenzyme A → (2E)-Heptadecenoyl Coenzyme A + FADH2 | mitochondrion | 1.3.8.7, 1.3.8.8, 1.3.8.9, 1.3.99.- | ACADVL or ACADL or ACADM or ACAD9 | -
Enoyl Coenzyme A Hydratase | (2E)-Heptadecenoyl Coenzyme A + H2O → 3-Hydroxyheptadecanoyl Coenzyme A | mitochondrion | 4.2.1.17 | HADHA or ECHS1 | -
3-Hydroxyacyl Coenzyme A Dehydrogenase | 3-Hydroxyheptadecanoyl Coenzyme A + NAD+ → 3-Oxoheptadecanoyl Coenzyme A + H+ + NADH | mitochondrion | 1.1.1.35, 1.1.1.211 | HSD17B10 or HADHA or HADH | -
Acetyl Coenzyme A C-Acyltransferase | 3-Oxoheptadecanoyl Coenzyme A + CoA → Acetyl Coenzyme A + Pentadecanoyl Coenzyme A | mitochondrion | 2.3.1.16, 1.1.1.211 | HADHA or HADHB or ACAA2 | -
Medium-Chain Acyl Coenzyme A Dehydrogenase | Docosenoyl Coenzyme A + FAD → Trans,Cis-2,13-Docosadienoyl Coenzyme A + FADH2 | mitochondrion | 1.3.8.7, 1.3.8.8, 1.3.8.9, 1.3.99.- | ACADVL or ACADL or ACADM or ACAD9 | -
Enoyl Coenzyme A Hydratase | Trans,Cis-2,13-Docosadienoyl Coenzyme A + H2O → 3(S)-Hydroxy-13Cis-Docosenoyl Coenzyme A | mitochondrion | 4.2.1.17 | HADHA or ECHS1 | -
3-Hydroxyacyl Coenzyme A Dehydrogenase | 3(S)-Hydroxy-13Cis-Docosenoyl Coenzyme A + NAD+ → 3-Oxo-13Cis-Docosenoyl Coenzyme A + H+ + NADH | mitochondrion | 1.1.1.35, 1.1.1.211 | HSD17B10 or HADHA or HADH | -
Acetyl Coenzyme A C-Acyltransferase | 3-Oxo-13Cis-Docosenoyl Coenzyme A + CoA → 11Z-Eicosenoyl Coenzyme A + Acetyl Coenzyme A | mitochondrion | 2.3.1.16, 1.1.1.211 | HADHA or HADHB or ACAA2 | -
Medium-Chain Acyl Coenzyme A Dehydrogenase | 11Z-Eicosenoyl Coenzyme A + FAD → Trans,Cis-2,11-Eicosadienoyl Coenzyme A + FADH2 | mitochondrion | 1.3.8.7, 1.3.8.8, 1.3.8.9, 1.3.99.- | ACADVL or ACADL or ACADM or ACAD9 | -
Enoyl Coenzyme A Hydratase | Trans,Cis-2,11-Eicosadienoyl Coenzyme A + H2O → 3(S)-Hydroxy-11-Cis-Eicosenoyl Coenzyme A | mitochondrion | 4.2.1.17 | HADHA or ECHS1 | -
3-Hydroxyacyl Coenzyme A Dehydrogenase | 3(S)-Hydroxy-11-Cis-Eicosenoyl Coenzyme A + NAD+ → 3-Oxo-11-Cis-Eicosenoyl Coenzyme A + H+ + NADH | mitochondrion | 1.1.1.35, 1.1.1.211 | HSD17B10 or HADHA or HADH | -
Acetyl Coenzyme A C-Acyltransferase | 3-Oxo-11-Cis-Eicosenoyl Coenzyme A + CoA → Acetyl Coenzyme A + Octadecenoyl Coenzyme A (N-C18:1 Coenzyme A) | mitochondrion | 2.3.1.16, 1.1.1.211 | HADHA or HADHB or ACAA2 | -
Acetyl Coenzyme A C-Acyltransferase | 3-Oxooleoyl Coenzyme A + CoA → 7Z-Hexadecenoyl Coenzyme A + Acetyl Coenzyme A | mitochondrion | 2.3.1.16, 1.1.1.211 | HADHA or HADHB or ACAA2 | -
Medium-Chain Acyl Coenzyme A Dehydrogenase | 7Z-Hexadecenoyl Coenzyme A + FAD → Trans,Cis-Hexadeca-2,7-Dienoyl Coenzyme A + FADH2 | mitochondrion | 1.3.8.7, 1.3.8.8, 1.3.8.9, 1.3.99.- | ACADVL or ACADL or ACADM or ACAD9 | -
Enoyl Coenzyme A Hydratase | Trans,Cis-Hexadeca-2,7-Dienoyl Coenzyme A + H2O → (S)-3-Hydroxy-7-Hexadecenoyl Coenzyme A | mitochondrion | 4.2.1.17 | HADHA or ECHS1 | -
3-Hydroxyacyl Coenzyme A Dehydrogenase | (S)-3-Hydroxy-7-Hexadecenoyl Coenzyme A + NAD+ → 3-Oxo-7-Hexadecenoyl Coenzyme A + H+ + NADH | mitochondrion | 1.1.1.35, 1.1.1.211 | HSD17B10 or HADHA or HADH | -
Acetyl Coenzyme A C-Acyltransferase | 3-Oxo-7-Hexadecenoyl Coenzyme A + CoA → 5Z-Tetradecenoyl Coenzyme A + Acetyl Coenzyme A | mitochondrion | 2.3.1.16, 1.1.1.211 | HADHA or HADHB or ACAA2 | -
Medium-Chain Acyl Coenzyme A Dehydrogenase | 5Z-Tetradecenoyl Coenzyme A + FAD → Trans,Cis-Myristo-2,5-Dienoyl Coenzyme A + FADH2 | mitochondrion | 1.3.8.7, 1.3.8.8, 1.3.8.9, 1.3.99.- | ACADVL or ACADL or ACADM or ACAD9 | -
Enoyl Coenzyme A Hydratase | Trans,Cis-Myristo-2,5-Dienoyl Coenzyme A + H2O → Cis-(3S)-Hydroxytetradec-5-Enoyl Coenzyme A | mitochondrion | 4.2.1.17 | HADHA or ECHS1 | -
3-Hydroxyacyl Coenzyme A Dehydrogenase | Cis-(3S)-Hydroxytetradec-5-Enoyl Coenzyme A + NAD+ → 3-Oxomyrist-5-Enoyl Coenzyme A + H+ + NADH | mitochondrion | 1.1.1.35, 1.1.1.211 | HSD17B10 or HADHA or HADH | -
Acetyl Coenzyme A C-Acyltransferase | 3-Oxomyrist-5-Enoyl Coenzyme A + CoA → Acetyl Coenzyme A + Cis-Dodec-3-Enoyl Coenzyme A | mitochondrion | 2.3.1.16, 1.1.1.211 | HADHA or HADHB or ACAA2 | -
Medium-Chain Acyl Coenzyme A Dehydrogenase | 13Z-Eicosenoyl Coenzyme A + FAD → Trans,Cis-2,13-Eicosadienoyl Coenzyme A + FADH2 | mitochondrion | 1.3.8.7, 1.3.8.8, 1.3.8.9, 1.3.99.- | ACADVL or ACADL or ACADM or ACAD9 | -
Enoyl Coenzyme A Hydratase | Trans,Cis-2,13-Eicosadienoyl Coenzyme A + H2O → 3(S)-Hydroxy-13-Cis-Eicosenoyl Coenzyme A | mitochondrion | 4.2.1.17 | HADHA or ECHS1 | -
3-Hydroxyacyl Coenzyme A Dehydrogenase | 3(S)-Hydroxy-13-Cis-Eicosenoyl Coenzyme A + NAD+ → 3-Oxo-13-Cis-Eicosenoyl Coenzyme A + H+ + NADH | mitochondrion | 1.1.1.35, 1.1.1.211 | HSD17B10 or HADHA or HADH | -
Acetyl Coenzyme A C-Acyltransferase | 3-Oxo-13-Cis-Eicosenoyl Coenzyme A + CoA → Acetyl Coenzyme A + 11Z-Octadecenoyl Coenzyme A | mitochondrion | 2.3.1.16, 1.1.1.211 | HADHA or HADHB or ACAA2 | -
Medium-Chain Acyl Coenzyme A Dehydrogenase | FAD + 11Z-Octadecenoyl Coenzyme A → Trans,Cis-Octadeca-2,11-Dienoyl Coenzyme A + FADH2 | mitochondrion | 1.3.8.7, 1.3.8.8, 1.3.8.9, 1.3.99.- | ACADVL or ACADL or ACADM or ACAD9 | -
Enoyl Coenzyme A Hydratase | Trans,Cis-Octadeca-2,11-Dienoyl Coenzyme A + H2O → (S)-3-Hydroxy-11-Cis-Octadecenoyl Coenzyme A | mitochondrion | 4.2.1.17 | HADHA or ECHS1 | -
3-Hydroxyacyl Coenzyme A Dehydrogenase | (S)-3-Hydroxy-11-Cis-Octadecenoyl Coenzyme A + NAD+ → 3-Oxo-11-Cis-Octadecenoyl Coenzyme A + H+ + NADH | mitochondrion | 1.1.1.35, 1.1.1.211 | HSD17B10 or HADHA or HADH | -
Acetyl Coenzyme A C-Acyltransferase | 3-Oxo-11-Cis-Octadecenoyl Coenzyme A + CoA → Acetyl Coenzyme A + Palmitoleyl Coenzyme A | mitochondrion | 2.3.1.16, 1.1.1.211 | HADHA or HADHB or ACAA2 | -
Acyl Coenzyme A Oxidase | 17Z-Hexacosenoyl Coenzyme A + Oxygen → Trans,Cis-2,17-Hexacosadienoyl Coenzyme A + Hydrogen Peroxide | peroxisome | 1.3.3.6 | ACOX3 or ACOX1 | -
3-Hydroxyacyl Coenzyme A Dehydrogenase | 3(S)-Hydroxy-Hexacosenoyl Coenzyme A + NAD+ → 3-Oxo-Hexacosenoyl Coenzyme A + H+ + NADH | peroxisome | 1.1.1.35, 1.1.1.211 | EHHADH or HSD17B4 | -
Acetyl Coenzyme A C-Acyltransferase | 3-Oxo-Hexacosenoyl Coenzyme A + CoA → Acetyl Coenzyme A + Cis-15-Tetracosenoyl Coenzyme A | peroxisome | 2.3.1.16 | ACAA1 or MYO5B | -
Beta oxidation of long chain fatty acid | 3 CoA + 3 H2O + 3 NAD+ + Cis-15-Tetracosenoyl Coenzyme A + 3 Oxygen → 3 Acetyl Coenzyme A + 3 Hydrogen Peroxide + 3 H+ + 3 NADH + Octadecenoyl Coenzyme A (N-C18:1 Coenzyme A) | peroxisome | 4.2.1.74 | ((HSD17B4) and (ACAA1) and (ACOX1)) or ((ACOX1) and (ACAA1) and (EHHADH)) | -
Acyl Coenzyme A Oxidase | Oxygen + Octadecenoyl Coenzyme A (N-C18:1 Coenzyme A) → Trans,Cis-Octadeca-2,9-Dienoyl Coenzyme A + Hydrogen Peroxide | peroxisome | 1.3.3.6 | ACOX3 or ACOX1 | -
Acyl Coenzyme A Oxidase | Cis-15-Tetracosenoyl Coenzyme A + Oxygen → Trans,Cis-2,15-Tetracosadienoyl Coenzyme A + Hydrogen Peroxide | peroxisome | 1.3.3.6 | ACOX3 or ACOX1 | -
3-Hydroxyacyl Coenzyme A Dehydrogenase | 3(S)-Hydroxy-Cis-15-Tetracosaenoyl Coenzyme A + NAD+ → 3-Oxo-Cis-15-Tetracosaenoyl Coenzyme A + H+ + NADH | peroxisome | 1.1.1.35, 1.1.1.211 | EHHADH or HSD17B4 | -
Acetyl Coenzyme A C-Acyltransferase | 3-Oxo-Cis-15-Tetracosaenoyl Coenzyme A + CoA → Docosenoyl Coenzyme A + Acetyl Coenzyme A | peroxisome | 2.3.1.16 | ACAA1 or MYO5B | -
Acyl Coenzyme A Oxidase | Docosenoyl Coenzyme A + Oxygen → Trans,Cis-2,13-Docosadienoyl Coenzyme A + Hydrogen Peroxide | peroxisome | 1.3.3.6 | ACOX3 or ACOX1 | -
3-Hydroxyacyl Coenzyme A Dehydrogenase | 3(S)-Hydroxy-13Cis-Docosenoyl Coenzyme A + NAD+ → 3-Oxo-13Cis-Docosenoyl Coenzyme A + H+ + NADH | peroxisome | 1.1.1.35, 1.1.1.211 | EHHADH or HSD17B4 | -
Acetyl Coenzyme A C-Acyltransferase | 3-Oxo-13Cis-Docosenoyl Coenzyme A + CoA → 11Z-Eicosenoyl Coenzyme A + Acetyl Coenzyme A | peroxisome | 2.3.1.16 | ACAA1 or MYO5B | -
Acyl Coenzyme A Oxidase | 11Z-Eicosenoyl Coenzyme A + Oxygen → Trans,Cis-2,11-Eicosadienoyl Coenzyme A + Hydrogen Peroxide | peroxisome | 1.3.3.6 | ACOX3 or ACOX1 | -
3-Hydroxyacyl Coenzyme A Dehydrogenase | 3(S)-Hydroxy-11-Cis-Eicosenoyl Coenzyme A + NAD+ → 3-Oxo-11-Cis-Eicosenoyl Coenzyme A + H+ + NADH | peroxisome | 1.1.1.35, 1.1.1.211 | EHHADH or HSD17B4 | -
Acetyl Coenzyme A C-Acyltransferase | 3-Oxo-11-Cis-Eicosenoyl Coenzyme A + CoA → Acetyl Coenzyme A + Octadecenoyl Coenzyme A (N-C18:1 Coenzyme A) | peroxisome | 2.3.1.16 | ACAA1 or MYO5B | -
3-Hydroxyacyl Coenzyme A Dehydrogenase | (S)-3-Hydroxyoleyleoyl Coenzyme A + NAD+ → 3-Oxooleoyl Coenzyme A + H+ + NADH | peroxisome | 1.1.1.35, 1.1.1.211 | EHHADH or HSD17B4 | -
Acetyl Coenzyme A C-Acyltransferase | 3-Oxooleoyl Coenzyme A + CoA → 7Z-Hexadecenoyl Coenzyme A + Acetyl Coenzyme A | peroxisome | 2.3.1.16 | ACAA1 or MYO5B | -
Acyl Coenzyme A Oxidase | 7Z-Hexadecenoyl Coenzyme A + Oxygen → Trans,Cis-Hexadeca-2,7-Dienoyl Coenzyme A + Hydrogen Peroxide | peroxisome | 1.3.3.6 | ACOX3 or ACOX1 | -
3-Hydroxyacyl Coenzyme A Dehydrogenase | (S)-3-Hydroxy-7-Hexadecenoyl Coenzyme A + NAD+ → 3-Oxo-7-Hexadecenoyl Coenzyme A + H+ + NADH | peroxisome | 1.1.1.35, 1.1.1.211 | EHHADH or HSD17B4 | -
Acetyl Coenzyme A C-Acyltransferase | 3-Oxo-7-Hexadecenoyl Coenzyme A + CoA → 5Z-Tetradecenoyl Coenzyme A + Acetyl Coenzyme A | peroxisome | 2.3.1.16 | ACAA1 or MYO5B | -
Acyl Coenzyme A Oxidase | 5Z-Tetradecenoyl Coenzyme A + Oxygen → Trans,Cis-Myristo-2,5-Dienoyl Coenzyme A + Hydrogen Peroxide | peroxisome | 1.3.3.6 | ACOX3 or ACOX1 | -
3-Hydroxyacyl Coenzyme A Dehydrogenase | Cis-(3S)-Hydroxytetradec-5-Enoyl Coenzyme A + NAD+ → 3-Oxomyrist-5-Enoyl Coenzyme A + H+ + NADH | peroxisome | 1.1.1.35, 1.1.1.211 | EHHADH or HSD17B4 | -
Acetyl Coenzyme A C-Acyltransferase | 3-Oxomyrist-5-Enoyl Coenzyme A + CoA → Acetyl Coenzyme A + Cis-Dodec-3-Enoyl Coenzyme A | peroxisome | 2.3.1.16 | ACAA1 or MYO5B | -
Isomerization (C12:1), Peroxisomal | Cis-Dodec-3-Enoyl Coenzyme A → Trans-Dodec-2-Enoyl Coenzyme A | peroxisome | - | EHHADH or ECI2 | -
HMR 3396 | 10Z-Heptadecenoyl Coenzyme A + 7 CoA + 6 FAD + 7 H2O + 7 NAD+ → 7 Acetyl Coenzyme A + 6 FADH2 + 7 H+ + 7 NADH + Propanoyl Coenzyme A | mitochondrion | 1.1.1.35, 1.1.1.211 | - | -
HMR 3397 | 9Z-Heptadecenoyl Coenzyme A + 7 CoA + 6 FAD + 7 H2O + 7 NAD+ → 7 Acetyl Coenzyme A + 6 FADH2 + 7 H+ + 7 NADH + Propanoyl Coenzyme A | mitochondrion | 2.3.1.16 | - | -
Enoyl Coenzyme A Hydratase | 9E-Tetradecenoyl Coenzyme A + 6 CoA + 5 FAD + 6 H2O + 6 NAD+ → 7 Acetyl Coenzyme A + 5 FADH2 + 6 H+ + 6 NADH | mitochondrion | 4.2.1.17, 1.1.1.35, 1.1.1.211, 1.3.8.7, 1.3.8.8, 1.3.8.9, 2.3.1.16 | ACAA1 or HSD17B10 or ACADVL or HADHA or ACADL or ACADM or ECHS1 or HADHB or HADH or ACAA2 or ACAD9 | -
Enoyl Coenzyme A Hydratase | 13Z-Octadecenoyl Coenzyme A + 8 CoA + 7 FAD + 8 H2O + 8 NAD+ → 9 Acetyl Coenzyme A + 7 FADH2 + 8 H+ + 8 NADH | mitochondrion | 4.2.1.17, 1.1.1.35, 1.1.1.211, 1.3.8.7, 1.3.8.8, 1.3.8.9, 2.3.1.16 | ACAA1 or HSD17B10 or ACADVL or HADHA or ACADL or ACADM or ECHS1 or HADHB or HADH or ACAA2 or ACAD9 | -
Enoyl Coenzyme A Hydratase | 9E-Octadecenoic Acid + 8 CoA + 7 FAD + 8 H2O + 8 NAD+ → 9 Acetyl Coenzyme A + 7 FADH2 + 8 H+ + 8 NADH | mitochondrion | 4.2.1.17, 1.1.1.35, 1.1.1.211, 1.3.8.7, 1.3.8.8, 1.3.8.9, 2.3.1.16 | ACAA1 or HSD17B10 or ACADVL or HADHA or ACADL or ACADM or ECHS1 or HADHB or HADH or ACAA2 or ACAD9 | -
Enoyl Coenzyme A Hydratase | 7Z-Octadecenoyl Coenzyme A + 8 CoA + 7 FAD + 8 H2O + 8 NAD+ → 9 Acetyl Coenzyme A + 7 FADH2 + 8 H+ + 8 NADH | mitochondrion | 4.2.1.17, 1.1.1.35, 1.1.1.211, 1.3.8.7, 1.3.8.8, 1.3.8.9, 2.3.1.16 | ACAA1 or HSD17B10 or ACADVL or HADHA or ACADL or ACADM or ECHS1 or HADHB or HADH or ACAA2 or ACAD9 | -
Enoyl Coenzyme A Hydratase | 9Z-Eicosenoyl Coenzyme A + 9 CoA + 8 FAD + 9 H2O + 9 NAD+ → 10 Acetyl Coenzyme A + 8 FADH2 + 9 H+ + 9 NADH | mitochondrion | 4.2.1.17, 1.1.1.35, 1.1.1.211, 1.3.8.7, 1.3.8.8, 1.3.8.9, 2.3.1.16 | ACAA1 or HSD17B10 or ACADVL or HADHA or ACADL or ACADM or ECHS1 or HADHB or HADH or ACAA2 or ACAD9 | -
Enoyl Coenzyme A Hydratase | 8Z,11Z-Eicosadienoyl Coenzyme A + 9 CoA + 7 FAD + 9 H2O + 9 NAD+ → 10 Acetyl Coenzyme A + 7 FADH2 + 9 H+ + 9 NADH | mitochondrion | 4.2.1.17, 1.1.1.35, 1.1.1.211, 1.3.8.7, 1.3.8.8, 1.3.8.9, 2.3.1.16 | ACAA1 or HSD17B10 or ACADVL or HADHA or ACADL or ACADM or ECHS1 or HADHB or HADH or ACAA2 or ACAD9 | -
Enoyl Coenzyme A Hydratase | 5Z,8Z,11Z-Eicosatrienoyl Coenzyme A + 9 CoA + 6 FAD + 9 H2O + 9 NAD+ → 10 Acetyl Coenzyme A + 6 FADH2 + 9 H+ + 9 NADH | mitochondrion | 4.2.1.17, 1.1.1.35, 1.1.1.211, 1.3.8.7, 1.3.8.8, 1.3.8.9, 2.3.1.16 | ACAA1 or HSD17B10 or ACADVL or HADHA or ACADL or ACADM or ECHS1 or HADHB or HADH or ACAA2 or ACAD9 | -
Enoyl Coenzyme A Hydratase | 11Z-Docosenoyl Coenzyme A + 10 CoA + 9 FAD + 10 H2O + 10 NAD+ → 11 Acetyl Coenzyme A + 9 FADH2 + 10 H+ + 10 NADH | mitochondrion | 4.2.1.17, 1.1.1.35, 1.1.1.211, 1.3.8.7, 1.3.8.8, 1.3.8.9, 2.3.1.16 | ACAA1 or HSD17B10 or ACADVL or HADHA or ACADL or ACADM or ECHS1 or HADHB or HADH or ACAA2 or ACAD9 | -
Enoyl Coenzyme A Hydratase | (11Z,14Z)-Icosadienoyl Coenzyme A + 9 CoA + 7 FAD + 9 H2O + 9 NAD+ → 10 Acetyl Coenzyme A + 7 FADH2 + 9 H+ + 9 NADH | mitochondrion | 4.2.1.17, 1.1.1.35, 1.1.1.211, 1.3.8.7, 1.3.8.8, 1.3.8.9, 2.3.1.16 | ACAA1 or HSD17B10 or ACADVL or HADHA or ACADL or ACADM or ECHS1 or HADHB or HADH or ACAA2 or ACAD9 | -
Enoyl Coenzyme A Hydratase | 13Z,16Z-Docosadienoyl Coenzyme A + 10 CoA + 8 FAD + 10 H2O + 10 NAD+ → 11 Acetyl Coenzyme A + 8 FADH2 + 10 H+ + 10 NADH | mitochondrion | 4.2.1.17, 1.1.1.35, 1.1.1.211, 1.3.8.7, 1.3.8.8, 1.3.8.9, 2.3.1.16 | ACAA1 or HSD17B10 or ACADVL or HADHA or ACADL or ACADM or ECHS1 or HADHB or HADH or ACAA2 or ACAD9 | -
Enoyl Coenzyme A Hydratase | 10Z,13Z,16Z-Docosatrienoyl Coenzyme A + 10 CoA + 7 FAD + 10 H2O + 10 NAD+ → 11 Acetyl Coenzyme A + 7 FADH2 + 10 H+ + 10 NADH | mitochondrion | 4.2.1.17, 1.1.1.35, 1.1.1.211, 1.3.8.7, 1.3.8.8, 1.3.8.9, 2.3.1.16 | ACAA1 or HSD17B10 or ACADVL or HADHA or ACADL or ACADM or ECHS1 or HADHB or HADH or ACAA2 or ACAD9 | -
Enoyl Coenzyme A Hydratase | 11Z,14Z,17Z-Eicosatrienoyl Coenzyme A + 9 CoA + 6 FAD + 9 H2O + 9 NAD+ → 10 Acetyl Coenzyme A + 6 FADH2 + 9 H+ + 9 NADH | mitochondrion | 4.2.1.17, 1.1.1.35, 1.1.1.211, 1.3.8.7, 1.3.8.8, 1.3.8.9, 2.3.1.16 | ACAA1 or HSD17B10 or ACADVL or HADHA or ACADL or ACADM or ECHS1 or HADHB or HADH or ACAA2 or ACAD9 | -
Enoyl Coenzyme A Hydratase | 13Z,16Z,19Z-Docosatrienoyl Coenzyme A + 10 CoA + 7 FAD + 10 H2O + 10 NAD+ → 11 Acetyl Coenzyme A + 7 FADH2 + 10 H+ + 10 NADH | mitochondrion | 4.2.1.17, 1.1.1.35, 1.1.1.211, 1.3.8.7, 1.3.8.8, 1.3.8.9, 2.3.1.16 | ACAA1 or HSD17B10 or ACADVL or HADHA or ACADL or ACADM or ECHS1 or HADHB or HADH or ACAA2 or ACAD9 | -
Enoyl Coenzyme A Hydratase | 10Z,13Z,16Z,19Z-Docosatetraenoyl Coenzyme A + 10 CoA + 6 FAD + 10 H2O + 10 NAD+ → 11 Acetyl Coenzyme A + 6 FADH2 + 10 H+ + 10 NADH | mitochondrion | 4.2.1.17, 1.1.1.35, 1.1.1.211, 1.3.8.7, 1.3.8.8, 1.3.8.9, 2.3.1.16 | ACAA1 or HSD17B10 or ACADVL or HADHA or ACADL or ACADM or ECHS1 or HADHB or HADH or ACAA2 or ACAD9 | -
Heptadecanoate transport into the mitochondria | CoA + Heptadecanoylcarnitine → L-Carnitine + Heptadecanoyl Coenzyme A | mitochondrion | 4.3.1.8 | - | -
Hydrolysis of Heptadecenoyl Coa | H2O + Trans-Delta-2-Heptadecanoyl Coenzyme A → CoA + H+ + Trans-Delta-2-Heptadecanoic Acid | mitochondrion | 3.1.2.2 | ACOT2 or ACOT7 or ACOT8 or ACOT13 | -
HXCOAc | H2O + Hexanoyl Coenzyme A (N-C6:0Coenzyme A) → CoA + H+ + Hexanoate (N-C6:0) | cytoplasm | 3.1.2.2 | - | -
Transport of Isovaleryl-CoA from mitochondria into cytosol | Isovaleryl Coenzyme A [mitochondrion] → Isovaleryl Coenzyme A [cytoplasm] | several | - | DBI | -
Carnitine transferase | CoA + 6Z,9Z-Octadecadienoylcarnitine → L-Carnitine + (6Z,9Z)-Octadecadienoyl Coenzyme A | mitochondrion | - | - | -
Beta oxidation of fatty acid | 5 CoA + 3 FAD + 5 H2O + (6Z,9Z)-Octadecadienoyl Coenzyme A + 5 NAD+ → 5 Acetyl Coenzyme A + 3 FADH2 + 5 H+ + 5 NADH + Octanoyl Coenzyme A (N-C8:0 Coenzyme A) | mitochondrion | 4.2.1.74 | ACADM or ACADS | -
Fatty Acid Beta Oxidation Trans (C18:2->C16:2), Mitochondrial | CoA + FAD + H2O + (6Z,9Z)-Octadecadienoyl Coenzyme A + NAD+ → Acetyl Coenzyme A + FADH2 + H+ + NADH + Trans7,10-Hexadecadienoyl Coenzyme A | mitochondrion | - | (ACADVL) and (HADHA) and (HADHB) | -
Fatty Acid Beta Oxidation (C16:2->C16:2Oh), Mitochondrial | FAD + H2O + Trans7,10-Hexadecadienoyl Coenzyme A → 3-Hydroxy Trans7,10-Hexadecadienoyl Coenzyme A + FADH2 | mitochondrion | - | (ACADVL) and (HADHA) | -
Fatty Acid Beta Oxidation Trans (C16:2->C14:2), Mitochondrial | CoA + FAD + H2O + NAD+ + Trans7,10-Hexadecadienoyl Coenzyme A → Acetyl Coenzyme A + FADH2 + H+ + NADH + Trans5,8Tetradecadienoyl Coenzyme A | mitochondrion | - | (ACADVL) and (HADHA) and (HADHB) | -

Subsystem: Fatty acid oxidation